GCA_000828055.2 (dienerlab/2026_strain_course): 4-sulfocatechol degradation
Organism: an organism or community that the file does not name
7 reactions and 19 genes.

reaction | equation | compartment | EC | gene rule | PMID
rxn01192_c0: Protocatechuate:oxygen 3,4-oxidoreductase (decyclizing) | O2 + Protocatechuate -> 2 H+ + 3-Carboxy-cis,cis-muconate | cytosol | 1.13.11.3 | CP010523_2_2271 | -
rxn02141_c0: 3-oxoadipate:NAD+ oxidoreductase | H+ + NADH + Maleylacetate -> NAD + 3-Oxoadipate | cytosol | 1.3.1.32 | CP010523_2_1108 or CP010523_2_1277 or CP010523_2_2298 or CP010523_2_2304 or CP010523_2_2598 or CP010523_2_2751 or CP010523_2_2757 or CP010523_2_2806 or CP010523_2_3358 or CP010523_2_3364 or CP010523_2_3783 or CP010523_2_3837 or CP010523_2_4123 or CP010523_2_4450 or CP010523_2_4470 or CP010523_2_4575 | -
rxn02142_c0: 3-oxoadipate:NADP+ oxidoreductase | H+ + NADPH + Maleylacetate -> NADP + 3-Oxoadipate | cytosol | 1.3.1.32 | CP010523_2_1108 or CP010523_2_1277 or CP010523_2_2298 or CP010523_2_2304 or CP010523_2_2598 or CP010523_2_2751 or CP010523_2_2757 or CP010523_2_2806 or CP010523_2_3358 or CP010523_2_3364 or CP010523_2_3783 or CP010523_2_3837 or CP010523_2_4123 or CP010523_2_4450 or CP010523_2_4470 or CP010523_2_4575 | -
rxn02532_c0: Gallate:oxygen 3,4-oxidoreductase (decyclizing) | O2 + Gallate -> H2O + H+ + 2-Pyrone-4,6-dicarboxylate | cytosol | 1.13.11.3 | - | -
rxn03590_c0: rxn03590 | O2 + 4-Sulfocatechol -> 2 H+ + 3-Sulfomuconate | cytosol | 1.13.11.3 | CP010523_2_2271 | -
rxn03695_c0: 4-Sulfolactone lyase | H+ + 3-Sulfomuconate <-> 4-Sulfolactone | cytosol | 5.5.1.- | CP010523_2_1745 or CP010523_2_2709 | -
rxn16086_c0: maleylacetate reductase | H+ + NADH + 5-Methylmaleylacetate -> NAD + 2-Methyl-3-oxoadipate | cytosol | 1.3.1.32 | CP010523_2_1108 or CP010523_2_1277 or CP010523_2_2298 or CP010523_2_2304 or CP010523_2_2598 or CP010523_2_2751 or CP010523_2_2757 or CP010523_2_2806 or CP010523_2_3358 or CP010523_2_3364 or CP010523_2_3783 or CP010523_2_3837 or CP010523_2_4123 or CP010523_2_4450 or CP010523_2_4470 or CP010523_2_4575 | -